AGORA2 Escherichia coli STEC DG131 3: Exchange/demand reaction
Organism: Escherichia coli STEC DG131 3
570 reactions and 102 genes.

reaction | equation | compartment | EC | gene rule | PMID
DM_atp_c_: Demand for ATP, Cytosolic | ATP + H2O => ADP + H+ + phosphate | cytosol | - | - | -
dreplication: DNA replication | => DNA replication | cytosol | - | (BD81_RS29470 or BD81_RS05215) and BD81_RS09880 and BD81_RS25040 and BD81_RS24435 and unknown genes and (BD81_RS26445 or BD81_RS00595) and BD81_RS06535 and unknown gene and BD81_RS17570 and BD81_RS20830 and unknown gene and BD81_RS24450 and unknown genes and BD81_RS03520 and BD81_RS24445 and BD81_RS25715 and BD81_RS20745 and BD81_RS16765 and BD81_RS21020 and unknown genes | -
pbiosynthesis: Protein biosynthesis | => Protein biosynthesis | cytosol | - | BD81_RS21665 and BD81_RS22350 and BD81_RS00080 and BD81_RS14695 and (BD81_RS04310 or BD81_RS25720) and (BD81_RS19865 or BD81_RS26790) and BD81_RS00065 and BD81_RS14745 and BD81_RS09830 and BD81_RS05700 and unknown gene and BD81_RS13800 and BD81_RS18910 and BD81_RS13790 and BD81_RS00155 and BD81_RS23855 and BD81_RS00085 and unknown gene and BD81_RS00115 and BD81_RS21870 and BD81_RS00070 and BD81_RS01530 and BD81_RS00200 and BD81_RS03540 and BD81_RS13775 and BD81_RS00145 and BD81_RS01520 and BD81_RS00105 and BD81_RS22135 and unknown gene and BD81_RS00090 and BD81_RS13770 and BD81_RS08520 and BD81_RS15830 and unknown gene and BD81_RS18075 and BD81_RS00030 and BD81_RS03445 and BD81_RS00060 and unknown gene and BD81_RS06545 and BD81_RS02700 and BD81_RS00095 and BD81_RS21670 and BD81_RS00055 and BD81_RS01805 and BD81_RS01535 and BD81_RS23440 and BD81_RS26010 and BD81_RS00125 and BD81_RS23435 and BD81_RS00035 and BD81_RS02715 and BD81_RS21015 and BD81_RS18590 and BD81_RS21565 and BD81_RS00120 and BD81_RS22130 and BD81_RS13785 and BD81_RS00150 and BD81_RS26005 and BD81_RS21865 and BD81_RS00075 and BD81_RS24455 and BD81_RS23860 and BD81_RS00165 and BD81_RS00050 and BD81_RS13375 and BD81_RS17530 and BD81_RS00040 and BD81_RS00130 and (BD81_RS00140 or BD81_RS04305) and BD81_RS00045 and BD81_RS18575 and BD81_RS08330 and BD81_RS00100 and BD81_RS00110 | -
rtranscription: RNA transcription | => RNA transcription | cytosol | - | BD81_RS17210 and unknown gene and BD81_RS24460 and BD81_RS18580 and BD81_RS21585 and unknown gene and BD81_RS18355 and BD81_RS00160 and BD81_RS26025 and BD81_RS20970 and BD81_RS21025 and BD81_RS26020 and unknown gene | -
Boundary reactions, cytosol, leaves the system: 4-Hydroxy-benzyl alcohol; 5-deoxyribose; 5-Methylthio-D-ribose; S-Adenosyl-4-methylthio-2-oxobutanoate; glycolaldehyde; Hydroquinone; Sodium; Biotin; 5-Deoxyadenosine; glycine betaine; KDO(2)-lipid IV(A) with laurate; [ThiS protein].
Boundary reactions, cytosol, both ways: 4,5-dihydroxy-2,3-pentanedione; Produced biomass; Peptidoglycan polymer (n-1 subunits); 5,6-Dimethylbenzimidazole; Sulfur; Thiocarboxy-[ThiS protein].
Boundary reactions, extracellular space, both ways: 1,5-Diaminopentane; 1-hydroxy S-ibuprofen; 1-hydroxy S-ibuprofen-glucuronide; 1-OH-midazolam-glucuronide; 1-OH-midazolam; 2-Dehydro-3-deoxy-D-gluconate; 2-Demethylmenaquinone 8; 2-hydroxy-atorvastatin-acid / ortho-hydroxy-atorvastatin acid; 2-hydroxy-atorvastatin-acyl-glucuronide; 2-hydroxy-atorvastatin-lactone / ortho-hydroxy-atorvastatin lactone; 2-hydroxy-atorvastatin-lactone-glucuronide; 2-hydroxy-S-ibuprofen; 2-hydroxy S-ibuprofen-glucuronide; 2-Oxobutanoate; 2-Hydroxycarbamazepine; 2-Hydroxy Carbamazepine Glucuronide; 2-Hydroxymetronidazole; 2-Hydroxymetronidazole Glucuronide; (3,4-dihydroxyphenyl)acetate; 3-hydroxy S-ibuprofen; 3-hydroxy S-ibuprofen-glucuronide; 3-Hydroxyphenylacetate; 3-methoxy-acetaminophen; 3-Hydroxycarbamazepine; 3-Hydroxy Carbamazepine Glucuronide; 3-Hydroxydesloratadine; 3-Hydroxydesloratadine Glucuronide; 3-Hydroxy N-Desethylamiodarone (3-Hydroxy_MDEA) (M8); 3-Hydroxy N-Desethylamiodarone Glucuronide (3-Hydroxy_MDEA_Glc) (M15); 3-Hydroxymorphinan; 3-Hydroxymorphinan O-Glucuronide; 4-Aminobutanoate; 4-Aminobenzoate; 4-Dehydroxytempol; 4-Dehydroxytempol 1-O-Glucuronide; 4-OH-midazolam-glucuronide; 4-Hydroxydiclofenac; 4-Hydroxydiclofenac Glucuronide; 4-Hydroxybenzyl Ketoprofen; 4-Hydroxybenzyl Ketoprofen Glucuronide; 4-Hydroxy Levamisole (M1); 4-Hydroxy Levamisole Glucuronide; 4-Hydroxymethamphetamine; 4-Hydroxymethamphetamine Glucuronide; 4-Hydroxypropanolol; 4-Hydroxypropranolol Glucuronide; 4-Hydroxytriazolam; 4-Hydroxy Triazolam Glucuronide; 4-Hydroxyvoriconazole; 4-Hydroxyvoriconazole Glucuronide; 4-OH-midazolam; 5-Aminosalicylic Acid (Mesalamine); 5-Fluorouracil; 5-Methyltetrahydrofolate; 5-Hydroxy-Sulfapyridine; 5-Hydroxy-Sulfapyridine-O-Glucuronide; 5-hydroxy-fluvastatin; 5-hydroxy-fluvastatin-glucuronide; 6-beta-OH-gliclazide; 6-beta-OH-gliclazide-glucuronide; 6-hydroxy-fluvastatin; 6-hydroxy-fluvastatin-glucuronide; 7-Aminoclonazepam; 7-beta-OH-gliclazide; 7-beta-OH-gliclazide-glucuronide; 7-Dehydrochenodeoxycholate; 3alpha,12alpha-Dihydroxy-7-oxo-5beta-cholanate; 7-hydroxy-Efavirenz; 7-hydroxy-Efavirenz Glucuronide; 8,14-Dihydroxyefavirenz; 8,14-Dihydroxyefavirenz Glucuronide; 8-hydroxy-Efavirenz; 8-hydroxy-Efavirenz Glucuronide; chenodeoxycholate; L-cysteate(1-); N-Hydroxylated Phenacetin; N-Hydroxylated Phenacetin Glucuronide; R-6-Hydroxywarfarin; R-6-Hydroxywarfarin Glucuronate; R-7-Hydroxywarfarin; R-7-Hydroxy Warfarin Glucuronate; R-8-Hydroxywarfarin; R-8-Hydroxywarfarin Glucuronate; S-4-Hydroxywarfarin; S-4-Hydroxywarfarin Glucuronate; S-6-Hydroxywarfarin; S-6-Hydroxywarfarin Glucuronate; Acetate; N-Acetyl-5-Aminosalicylic Acid; Acetyl 4-Aminobenzoylglycine; Acetyl 4-Aminobenzoylglycine Glucuronide; Acetaldehyde; N-acetyl-D-glucosamine; N-Acetylisoniazid; acetaminophen/ paracetamol; Acetaminophen Glucuronide; Acetaminophen glucuronide; Adenosine; Adenosylcobalamin; 2-Oxoglutarate; D-alanine; L-alanine; L-alanyl-L-aspartate; L-alanyl-L-glutamine; L-alanyl-L-glutamate; L-alanylglycine; L-alanyl-L-histidine; L-alanyl-L-leucine; L-alanyl-L-threonine; Allantoin; 4-Hydroxyalprazolam; 4-Hydroxyalprazolam Glucuronide; Alpha-Hydroxyalprazolam; Alpha-Hydroxyalprazolam Glucuronide; Desmethylalfentanil (AM14); Desmethylalfentanil Glucuronide (AM14 Glucuronide); AM1c (cyclosporine); AM1c-glucuronide (cyclosporine); N-(4-Hydroxyphenyl)Propanamide (AM5); N-(4-Hydroxyphenyl)Propanamide Glucuronide (AM5 Glucuronide); Desmethylnoralfentanil (AM6); Desmethylnoralfentanil Glucuronide (AM6 Glucuronide); Amiodarone; Carboxylamiodarone (M12); Carboxylamiodarone Glucuronide (M19); Amiodarone Glucuronide (M16); 4-Aminobenzoylglycine; 4-Aminobenzoylglycine Glucuronide; Oxidation Product Of M3 M6; Amantadine M6 Glucuronide; 7-Amino Nitrozepam; L-arabinose; Arbutin; L-arginine; L-asparagine; arsenite; arsenate; L-aspartate; atorvastatin-acid; atorvastatin-acyl-glucuronide / G2; atorvastatin-ether-glucuronide -G1; atorvastatin-lactone; atorvastatin-lactone-ether-glucuronide / G3; (R)-3-hydroxybutyrate; (Bis-(P-Hydroxyphenyl)-Pyridyl-2-Methane; Bis-(P-Hydroxy-Phenyl)-Pyridyl-2-Methane Glucuronide; BILR 355; BILR M10; BILR M12; BILR M14.
Boundary reactions, extracellular space, both ways: BILR M15; BILR M16; BILR M7; Bosentan; Bosentan Glucuronide; Biotin; butanesulfonate; benzoate; Benzoic Acid Glucuronide; Benzamide; calcium(2+); S-carboxy ibuprofen; S-carboxy ibuprofen glucuronide; Cob(I)alamin; Cob(II)alamin; Carbamazepine; Carbamazepine Glucuronide; Cadmium; CD6168; CD6168 Glucuronide; cellobiose; L-cysteinylglycine; Chloramphenicol; Chloramphenicol 3-Glucuronide; Choline; Cholate; Citrate; Chloride; Celecoxib; Carboxycelecoxib; Carboxycelecoxib Glucuronide; Celecoxib Glucuronide; Clopidogrel Carboxylic Acid; Clopidogrel Acyl-Beta-D-Glucuronide; Carbon dioxide; Co2+; L-Carnitine; cerivastatin-M1; cerivastatin-M23; cytosine; crotonobetaine; Cu2+; cerivastatin-M1-glucuronide; cerivastatin-M23-glucuronide; Cyanate; Cytidine; Clonazepam; Deaminated Amiodarone (M5); Deaminated Amiodarone Glucuronide (M14); 2-deoxyadenosine; Diclofenac; Diclofenac Acyl Glucuronide; Deoxycytidine; Di-N-Desethylamiodarone (DDEA); Di-N-Desethylamiodarone Glucuronide Conjugate (DDEA_Glc); Desmethylastemizole; Desmethylastemozole Glucuronide; Gemcitabine; 2,2-Difluorodeoxyuridine; Deoxyguanosine; 5,6-Dihydro-5-fluorouracil; 2,3-dihydroxicinnamic acid; 3-(2,3-Dihydroxyphenyl)propanoate; Digoxin; Digoxin 16-Glucuronide; Deoxyinosine; Deleobuvir; Deleobuvir Glucuronide; Dimethylamine; Dimethyl sulfide; Dimethyl sulfoxide; 5-O-Desmethyl Donepezil; 6-O-Desmethyldonepezil; Donepezil Metabolite M11; Donepezil Metabolite M12; Donepezil Metabolite M13; Donepezil Metabolite M14; Donepezil Metabolite M9; Etravarine Dihydroxylated (M4, M5, M6); Etravarine Dihydroxylated Glucuronide; Dihydroxyvoriconazole; Dihydroxyvoriconazole Glucuronide; 2-deoxy-D-ribose; Deoxyuridine; Dextrorphan; Dextrorphan O-Glucuronide; Efavirenz; Efavirenz Glucuronide; Eltrombopag; Eltrombopag Glucuronide (M2); Eltrombopag M3 (Glucuronide Conjugate); Eltrombopag M4 (Glucuronide Conjugate); Estradiol c; 17beta-estradiol 3-glucosiduronic acid; Estriol c; 16-Glucuronide-estriol; Estrone cytosol; estrone 3-glucosiduronic acid; Ethanolamine; ethanesulfonate; Ethanol; Ezetimibe; Ezetimibe Glucuronide; formaldehyde; 5-Fluorocytosine; Fe2+; Fe3+; Ferrichrome; Folate; Formate; D-Fructose; D-Fructuronate; Fumarate; fluvastatin; fluvstatin-glucuronide; des-isopropyl-dihydro-fluvastatin-tetranor; des-isopropyl-dihydro-fluvastatin-tetranor-glucuronide; D-Galactose; D-Galactarate; D-Galactonate; galactitol; D-Galacturonate; D-Glucosamine; gamma-butyrobetaine; glucuronide-conjugate of 3-methoxy-acetaminophen; D-glucose; D-gluconate; D-glucarate(2-); D-glucuronate; L-glutamine; Galantamine; Galantamine Glucuronide; L-glutamate; Glycine; Glycyl-L-asparagine; Glycyl-L-aspartate; glycine betaine; Glycerol; Glycerol 3-phosphate; glycolate; Gly-Cys; Glycyl-L-glutamine; Glycyl-L-glutamate; Glycylleucine; Glycyl-L-methionine; Glycylphenylalanine; Glycylproline; Glycyl-L-tyrosine; Gemfibrozil; Gemfibrozil 1-O-Beta-Glucuronide.
Boundary reactions, extracellular space, both ways: Gemfibrozil M1 (4-Ring Hydroxylated Metabolite); Gemfibrozil M2 (Benzyl Alcohol Metabolite); Gemfibrozil M3 (Benzoic Acid Metabolite); M3 Glucuronide; M2 Glucuronide; M1 Glucuronide; Guanosine; glucuronide-thiomethyl-acetaminophen conjugate; proton; Hydrogen; Water; Hexadecanoate (n-C16:0); hexanesulfonate; Hg2+; L-histidine; Hesperetin; Hesperetin 3,7-Diglucuronide; Hesperetin 3-O-Glucuronide (Aglycone Of Hesperidin); Hesperetin 3-O-Sulfate; Hesperetin 3-O-Glucuronide 7-Sulfate; Hesperetin 7-O-Glucuronide (Aglycone Of Hesperidin); Hesperetin 7-O-Sulfate; Hesperetin 7-O-Glucuronide 3-Sulfate; Hypoxanthine; ibuprofen-S; ibuprofen acyl glucuronide; L-Idonate; L-isoleucine; Indomethacin; Indomethacin Glucuronide; indole-3-acetate; Indole; Inosine; Indinavir; Indanyl Glucuronide M1; Isethionic acid; Isoniazid; Isosorbide 5-Mononitrate; Isosorbide 5-Mononitrate 2-Beta-D-Glucuronide; potassium; Ketoprofen (2-(3-Benzoylphenyl)Propionic Acid); Ketoprofen Glucuronide; D-lactate; L-lactate; Lactulose; Lactose; L-leucine; Losartan-E3174/ losartan-M6; Losartan; Losartan-N1-glucuronide; Losartan-M4 (glucuronide derivative); Losartan-N2-glucuronide / Losartan-M7; L-lysine; L-malate; Maltose; Maltohexaose; maltotriose; D-Mannose; mannotriose (beta-1,4); Midazolam; Midazolam Glucuronide; Midazolam-Glucuronide; Melibiose; methanol; D-Methionine; L-methionine; L-methionyl-L-alanine; L-methionine-R-sulfoxide; L-Methionine Sulfoxide; magnesium; Misonidazole; Misonidazole Glucuronide; Mn2+; D-Mannitol; 3-(n-Morpholino)Propanesulfonic Acid; Menaquinone 7; Menaquinone 8; Morphine; Morphine 3-Glucuronide; Morphine 6-Glucuronide; methanesulfonate; Metronidazole; Metronidazole Beta-D-Glucuronide; Sodium; Nicotinate; Nicotinamide; Nitrosochloramphenicol; Ammonium; NMN; Nitrite; Nitrate; Nisoldipine (M5); Nisoldipine (M5) Glucuronide; Norverapamil; Norverapamil Glucuronide; Nitrazepam, Benzalin, Neozepam; O2; octadecanoate (n-C18:0); O-Desmethylepigalantamine; O-Desmethylepigalantamine Glucuronide; O-Desmethylgalantamine; O-Desmethylgalantamine Glucuronide; Etravarine Monohydroxylated (M1, M2, M3); Etravarine Monohydroxylated Glucuronide (M7); P-Hydroxyphenobarbital; Phenobarbital O-Glucuronide; Ornithine; phenylacetate; Lead; p-Cresol; L-phenylalanine; Protoheme; p-hydroxyphenylpropionic acid; 3-(3-Hydroxyphenyl)Propionate Glucuronide; Phenacetin Glucuronide; hydrogenphosphate; Pimelate; (R)-Pantothenate; Propionate; Diphosphate; Phenylpropanoate; L-proline; Probenecid; Probenecid Acyl Beta-D-Glucuronide; Prontosil; Prontosil Glucuronide; Propranolol; Propranolol Glucuronide; Paroxetine Mi; Paroxetine Mii; Paroxetine Mii Glucuronide; Paroxetine Mi Glucuronide; Putrescine; pitavastatin; pitavastatin-glucuronide; pravastatin; pravastatin glucuronide; Pyridoxamine; Pyridoxal; Pyridoxine; R406; Lactam N-Glucuronide Of R406; R529; Glucuronide R529; R788 (Fostamatinib); Regorafenib; regorafenib-N-ß-glucuronide; Repaglinide; Repaglinide Acyl-Beta-D-Glucuronide; D-ribose.
Boundary reactions, extracellular space, both ways: Riboflavin; SKF 104557 (N-Despropyl Ropinirole); SKF 104557 Carbamyl Glucuronide; SKF 96990; SKF 96990 Glucuronide; Hydroxy Ropinirole; SKF 89124 Glucuronide; rosuvastatin; rosuvastatin-glucuronide; Salicin; Sb-611855 (Intermediate Of M3); Sb_Y (Intermediate Of M4); D-glucitol; SCH 488128; SCH 57871; SCH 57871 Glucuronide; selenate; selenite; D-serine; L-serine; Nw 1689 (N-Dealkylated Safinamide); Nw 1689 Acyl Glucuronide; Sulfathiazole; Sulfathiazole Glucuronide; Siroheme; simvastatin-acyl-glucuronide; 2-Sulfamoylacetylphenol; 2-Sulfamoylacetylphenol Glucuronide; simvastatin dihydroxy acid form; SN-38; SN38 glucuronide; sulfate; Spermidine; Sulfinpyrazone; Sulfinpyrazone Glucuronide; Sulfinpyrazone Sulfone; Sulfinpyrazone Sulfone Glucuronide; Sitagliptin; Sitagliptin M3 (Ether Glucuronide Conjugate Of A Hydroxylated Derivative); Sitagliptin M4 (N-Carbomyl Glucuronide Conjugate); Succinate; Sucrose; sulfoacetate; D-Tagaturonate; N-(2-Methyl-3-Chlorophenyl)-Anthranilic Acid; Taurine; Troglitazone; Troglitazone Glucuronide; 5,6,7,8-Tetrahydrofolate; Thiamin; L-threonine; thiomethyl-sulphoxide-conjugate-acetaminophen; Thymidine; Tolfenamic Acid; Tolfenamic Acid 1A; Tolfenamic Acid 1B; Tolfenamic Acid 1X; Tolfenamic Acid 2; Tolfenamic Acid 2A; Tolfenamic Acid 3; Tolfenamic Acid 4; N-(2-Hydroxymethyl-3-Chlorophenyl)-Anthranilic Acid; N-(2-Hydroxymethyl-3-Chloro-4-Hydroxyphenyl)-Anthranilic Acid; N-(2-Formyl-3-Chlorophenyl) Anthranilic Acid; N-(2-Methyl-3- Chloro-4-Hydroxyphenyl)-Anthranilic Acid; Tolfenamic Acid M4A; N-(2-Methyl-3-Chloro-5-Hydroxyphenyl)-Anthranilic Acid; Tolfenamic Acid M5A; Tolfenamic Acid M5B; N-(2-Carboxy-3-Chlorophenyl)-Anthranilic Acid; N-(2-Methyl-3-Chloro-4-Metoxyphenyl)-Anthranilic Acid; Telmisartan; Telmisartan Glucuronide; trimethylamine; thiomethyl-conjugate-acetaminophen; Trimethylamine N-oxide; Tolcapone; Tolcapone N-Acetyl Amino Metabolite; Tolcapone N-Acetyl Amino Glucuronide; Tolcapone Amine Derivative; Tolcapone Amine Glucuronide; Tolcapone 3-Beta-D-Glucuronide; Tempol 1-O-Glucuronide And 4-O-Glucoside; Tempol 4-O-Glucoside; Tempol 4-O-Glucuronide; Tempol Hydroxylamine; Trehalose; L-tryptophan; thiomethyl-sulphoxide-acetaminophen-glucuronide; thiosulfate(2-); tetradecanoate (n-C14:0); L-tyrosine; uracil; Uridine; L-valine; Xanthine; aldehydo-D-xylose; Zinc.